Porphyrin and chlorophyll metabolism in Mesorhizobium ciceri biovar biserrulae WSM1271
Subsystem of KBase model GCF_000185905.1, a genome-scale metabolic model of Mesorhizobium ciceri biovar biserrulae WSM1271. It holds 37 reactions and 30 genes.
The model file names no subsystems; reactions are grouped by the subsystem or pathway that their identifiers have in BiGG, VMH, KEGG or MetaCyc, so a group may be only a fragment of its pathway.

- 4 H+ + UroporphyrinogenI <=> 4 CO2 + CoproporphyrinogenI in the cytosol. Uroporphyrinogen I carboxy-lyase (EC 4.1.1.37), encoded by Mesci_0869.
- S-Adenosyl-L-methionine + Precorrin 2 <=> S-Adenosyl-homocysteine + H+ + Precorrin 3A in the cytosol. S-Adenosyl-L-methionine:precorrin-4 C20-methyltransferase (EC 2.1.1.130), encoded by Mesci_3277.
- H2O + S-Adenosyl-L-methionine + Precorrin 5 <=> S-Adenosyl-homocysteine + Acetate + 2 H+ + Precorrin 6A in the cytosol. Precorrin 5 <=> Precorrin 6X (EC 2.1.1.152), encoded by Mesci_3221.
- S-Adenosyl-L-methionine + Cobalt-precorrin 4 <=> S-Adenosyl-homocysteine + H+ + Cobalt-precorrin 5 in the cytosol. cobalt-precorrin-4 methyltransferase (EC 2.1.1.133), encoded by Mesci_3272.
- S-Adenosyl-L-methionine + Precorrin 4 <=> S-Adenosyl-homocysteine + H+ + Precorrin 5 in the cytosol. S-adenosyl-L-methionine:precorrin-4 C11 methyltransferase (EC 2.1.1.133), encoded by Mesci_3272.
- S-Adenosyl-L-methionine + Precorrin 3B <=> S-Adenosyl-homocysteine + 2 H+ + Precorrin 4 in the cytosol. S-Adenosyl-L-methionine:precorrin-3B C17-methyltransferase (EC 2.1.1.131), encoded by Mesci_3276.
- S-Adenosyl-L-methionine + Cobalt-precorrin 3 <=> S-Adenosyl-homocysteine + Cobalt-precorrin 4 in the cytosol. precorrin-3B C17-methyltransferase (EC 2.1.1.131), encoded by Mesci_3276.
- 2 5-Aminolevulinate => 2 H2O + H+ + Porphobilinogen in the cytosol. 5-aminolevulinate hydro-lyase (adding 5-aminolevulinate and cyclizing; porphobilinogen-forming) (EC 4.2.1.24), encoded by Mesci_4488.
- H2O + 4 Porphobilinogen => 4 NH3 + Hydroxymethylbilane in the cytosol. porphobilinogen:(4-[2-carboxyethyl]-3-[carboxymethyl]pyrrol-2-yl)methyltransferase (hydrolysing) (EC 2.5.1.61, 4.3.1.8), encoded by Mesci_1049.
- Hydroxymethylbilane <=> H2O + UroporphyrinogenIII in the cytosol. Hydroxymethylbilane hydro-lyase(cyclizing) (EC 4.2.1.75), encoded by Mesci_1050.
- 4 H+ + UroporphyrinogenIII <=> 4 CO2 + CoproporphyrinogenIII in the cytosol. Uroporphyrinogen-III carboxy-lyase (EC 4.1.1.37), encoded by Mesci_0869.
- 2 S-Adenosyl-L-methionine + CoproporphyrinogenIII <=> 2 CO2 + 2 L-Methionine + ProtoporphyrinogenIX + 2 5'-Deoxyadenosine in the cytosol. coproporphyrinogen-III:S-adenosyl-L-methionine oxidoreductase(decarboxylating) (EC 1.3.98.3, 1.3.99.22), encoded by Mesci_6052 and Mesci_5512 and Mesci_5641.
- O2 + 2 H+ + CoproporphyrinogenIII <=> 2 H2O + 2 CO2 + ProtoporphyrinogenIX in the cytosol. Coproporphyrinogen:oxygen oxidoreductase(decarboxylating) (EC 1.3.3.3), encoded by Mesci_2135.
- 3 O2 + 2 ProtoporphyrinogenIX => 6 H2O + 2 Protoporphyrin in the cytosol. Protoporphyrinogen-IX:oxygen oxidoreductase (EC 1.3.3.4), no gene assigned.
- Protoporphyrin + Fe2+ <=> Heme + 2 H+ in the cytosol. protoheme ferro-lyase (protoporphyrin-forming) (EC 4.99.1.1), encoded by Mesci_1887.
- H2O + Heme + Farnesyldiphosphate <=> PPi + H+ + hemeO in the cytosol. protoheme IX farnesyltransferase (EC 2.5.1.-), encoded by Mesci_5024.
- H+ + L-Threonine phosphate => CO2 + (R)-1-Aminopropan-2-yl phosphate in the cytosol. L-threonine-O-3-phosphate carboxy-lyase (EC 4.1.1.81), encoded by Mesci_3318.
- ATP + (R)-1-Aminopropan-2-yl phosphate + Adenosylcobyric acid <=> ADP + Phosphate + H+ + Adenosyl cobinamide phosphate in the cytosol. adenosylcobyric acid:(R)-1-aminopropan-2-yl phosphate ligase (EC 6.3.1.10), encoded by Mesci_3317.
- ATP + Adenosyl cobinamide <=> ADP + H+ + Adenosyl cobinamide phosphate in the cytosol. Adenosyl cobinamide kinase (EC 2.7.1.156), encoded by Mesci_3315.
- GTP + Adenosyl cobinamide phosphate <=> PPi + H+ + Adenosylcobinamide-GDP in the cytosol. Adenosyl cobinamide phosphate guanyltransferase (EC 2.7.7.62), encoded by Mesci_3315.
- alpha-Ribazole + Adenosylcobinamide-GDP <=> H+ + GMP + Calomide in the cytosol. Adenosylcobalamin 5'-phosphate synthase (EC 2.7.8.26), encoded by Mesci_3269.
- GTP + Adenosyl cobinamide <=> GDP + H+ + Adenosyl cobinamide phosphate in the cytosol. rxn04413 (EC 2.7.1.156), encoded by Mesci_3315.
- 5-Aminolevulinate <=> L-Glutamate1-semialdehyde in the cytosol. (S)-4-Amino-5-oxopentanoate 4,5-aminomutase (EC 5.4.3.8), encoded by Mesci_0259 and Mesci_5746.
- 2 H+ + Cobalt-precorrin 8 <=> Cobyrinate in the cytosol. precorrin-8X methylmutase (EC 5.4.1.2, 5.4.99.60), encoded by Mesci_3278.
- H2O + ATP + Co2+ + Hydrogenobyrinate diamide <=> ADP + Phosphate + 2 H+ + Cob(II)yrinate diamide in the cytosol. hydrogenobyrinic-acid-a,c-diamide:cobalt cobalt-ligase (ADP-forming) (EC 6.6.1.2), encoded by Mesci_1517 or Mesci_1519.
- FMNH2 + 2 Cob(II)yrinate diamide <=> FMN + 3 H+ + 2 Cob(I)yrinate diamide in the cytosol. cob(II)yrinic acid-a,c-diamide:FMN oxidoreductase (EC 1.16.8.1), encoded by Mesci_5041.
- ATP + H+ + Cob(I)yrinate diamide <=> Triphosphate + Adenosyl cobyrinate diamide in the cytosol. ATP:cob(I)yrinic acid-a,c-diamide Cobeta-adenosyltransferase (EC 2.5.1.17), encoded by Mesci_3316.
- ATP + H+ + Cobinamide <=> Triphosphate + Adenosyl cobinamide in the cytosol. ATP:cobinamide Cobeta-adenosyltransferase (EC 2.5.1.17), encoded by Mesci_3316.
- ATP + 1-Aminopropan-2-ol + Adenosylcobyric acid <=> ADP + Phosphate + H+ + Adenosyl cobinamide in the cytosol. adenosylcobyric acid:(R)-1-aminopropan-2-ol ligase (ADP-forming) (EC 6.3.1.10), encoded by Mesci_3317.
- 4 H2O + 4 ATP + 4 L-Glutamine + Adenosyl cobyrinate diamide <=> 4 ADP + 4 Phosphate + 4 L-Glutamate + 4 H+ + Adenosylcobyric acid in the cytosol. adenosylcobyric acid synthase (glutamine-hydrolysing) (EC 6.3.5.10), encoded by Mesci_3405.
- ATP + L-Glutamate + tRNA-Glu => PPi + AMP + H+ + L-Glutamyl-tRNA-Glu in the cytosol. L-Glutamate:tRNA(Glu) ligase (AMP-forming) (EC 6.1.1.17, 6.1.1.24), encoded by Mesci_3968.
- Nicotinate ribonucleotide + Dimethylbenzimidazole <=> H+ + Niacin + alpha-Ribazole 5'-phosphate in the cytosol. Nicotinate-nucleotide:dimethylbenzimidazole phospho-D-ribosyltransferase (EC 2.4.2.21), encoded by Mesci_3934 and Mesci_3268.
- H2O + alpha-Ribazole 5'-phosphate => Phosphate + alpha-Ribazole in the cytosol. alpha-ribazole 5-phosphate phosphatase (EC 3.1.3.73), no gene assigned.
- 2 H+ + Siroheme <=> Sirohydrochlorin + Fe2+ in the cytosol. S-Adenosyl-L-methionine:uroporphyrin-III C-methyltransferase (EC 4.99.1.4), encoded by Mesci_1716.
- 3 H+ + Precorrin 8 <=> Hydrogenobyrinate in the cytosol. Precorrin 8X 11,12-methylmutase (EC 5.4.1.2, 5.4.99.61), encoded by Mesci_3278.
- 2 H2O + 4 fe3 => O2 + 4 H+ + 4 Fe2+ in the cytosol. Fe(II):oxygen oxidoreductase (EC 1.16.3.1), no gene assigned.
- NAD + Precorrin 2 => NADH + 2 H+ + Sirohydrochlorin in the cytosol. S-Adenosyl-L-methionine:uroporphyrin-III C-methyltransferase (EC 1.3.1.76), no gene assigned.